Biosynthesis of vancomycin group antibiotics in Actinobacillus suis H91-0380
Subsystem of Path2Models BMID000000142809, a genome-scale metabolic model of Actinobacillus suis H91-0380. It holds 1 reaction and 1 gene.
The model assigns no subsystems; reactions are grouped by the KEGG pathway of their KEGG reaction, so a group may be only a fragment of its pathway. Arrows are two-way because the pipeline did not curate directions.

1. dTDPglucose 4,6-hydro-lyase, EC 4.2.1.46
   H2O + dTDP-4-dehydro-6-deoxy-alpha-D-glucose ⇌ dTDP-alpha-D-glucose  (intracellular)
   Genes: ASU2_10595